Phenylalanine, tyrosine and tryptophan biosynthesis in Streptococcus agalactiae
Subsystem of 1311.625 (emmamglass/ProbioticsAndWomensHealth), a genome-scale metabolic model of Streptococcus agalactiae. It holds 14 reactions and 18 genes.
The model file names no subsystems; reactions are grouped by the subsystem or pathway that their identifiers have in BiGG, VMH, KEGG or MetaCyc, so a group may be only a fragment of its pathway.
Gene identifiers with a prefix, such as sagt:GBSCOH1_1531, appear to be sequence matches in KEGG and can belong to other species.

1. Shikimate 5-Dehydrogenase (rxn27110_c), EC 1.1.1.25, 1.1.1.282
   Shikimate + NADP <=> 3-Dehydroshikimate + NADPH + H+  (cytosol)
   Genes: sagt:GBSCOH1_1531

2. 3-DEHYDROQUINATE-DEHYDRATASE-RXN (rxn30580_c), EC 4.2.1.10
   5-Dehydroquinate <=> H2O + 3-Dehydroshikimate  (cytosol)
   Genes: sag:SAG1379

3. L-Arogenate hydro-lyase (decarboxylating) (rxn19253_c), EC 4.2.1.51, 4.2.1.91
   Pretyrosine + H+ => L-Phenylalanine + H2O + CO2  (cytosol)
   Genes: ful:C4N20_13790 or fva:FV113G1_16900 or yro:CH64_3411 or mpri:MP3633_1170 or pfz:AV641_12280 or pub:SAR11_1068

4. L-arogenate:2-oxoglutarate aminotransferase (rxn37694_c), EC 2.6.1.57, 2.6.1.78
   Oxaloacetate + Pretyrosine <=> L-Aspartate + Prephenate  (cytosol)
   Genes: mdv:C5Q96_00430

5. Prephenate Dehydratase (rxn33346_c), EC 4.2.1.51, 4.2.1.91
   Prephenate + H+ => Phenylpyruvate + H2O + CO2  (cytosol)
   Genes: ful:C4N20_13790 or fva:FV113G1_16900 or yro:CH64_3411 or mpri:MP3633_1170 or pfz:AV641_12280 or pub:SAR11_1068

6. ATP:shikimate 3-phosphotransferase (rxn38710_c), EC 2.7.1.71
   ATP + Shikimate <=> 3-phosphoshikimate + ADP + H+  (cytosol)
   Genes: sag:SAG0631

7. 3-Phosphoshikimate 1-Carboxyvinyltransferase (rxn33166_c), EC 2.5.1.19
   Phosphoenolpyruvate + 3-phosphoshikimate => 5-O--1-Carboxyvinyl-3-phosphoshikimate + Phosphate  (cytosol)
   Genes: sag:SAG0630

8. Chorismate Synthase (rxn32460_c), EC 4.2.3.5
   5-O--1-Carboxyvinyl-3-phosphoshikimate => Phosphate + Chorismate  (cytosol)
   Genes: sak:SAK_1410

9. ANS (rxn38043_c), EC 4.1.3.27
   L-Glutamine + Chorismate => Pyruvate + L-Glutamate + H+ + Anthranilate  (cytosol)
   Genes: san:gbs0509 or dmr:Deima_2197

10. ANPRT (rxn38274_c), EC 2.4.2.18
   Anthranilate + PRPP => N-5-phosphoribosyl-anthranilate + PPi + H+  (cytosol)
   Genes: daa:AKL17_1428

11. Chorismate Pyruvate-Lyase (Amino-Accepting; Anthranilate-Forming) (rxn32242_c), EC 4.1.3.27
   NH3 + Chorismate => H2O + Pyruvate + H+ + Anthranilate  (cytosol)
   Genes: san:gbs0509 or dmr:Deima_2197

12. Chorismate Mutase (rxn33299_c), EC 5.4.99.5
   Chorismate => Prephenate  (cytosol)
   Genes: sag:SAG0540

13. Dahpsyn-Rxn.N (rxn38069_c), EC 2.5.1.54, 4.1.2.15
   H2O + Phosphoenolpyruvate + D-Erythrose4-phosphate => Phosphate + DAHP  (cytosol)
   Genes: sag:SAG1686

14. 3-Dehydroquinate-Synthase-Rxn.D (rxn32559_c), EC 4.2.3.4
   DAHP => 5-Dehydroquinate + Phosphate  (cytosol)
   Genes: sagt:GBSCOH1_1249

Genes: daa:AKL17_1428, sagt:GBSCOH1_1531, ful:C4N20_13790, fva:FV113G1_16900, yro:CH64_3411, mpri:MP3633_1170, pfz:AV641_12280, pub:SAR11_1068, sagt:GBSCOH1_1249, sag:SAG1379, mdv:C5Q96_00430, san:gbs0509, dmr:Deima_2197, sag:SAG0631, sag:SAG0630, sak:SAK_1410, sag:SAG0540, sag:SAG1686